Histidine metabolism in Streptococcus agalactiae GB00002
Subsystem of AGORA2 Streptococcus agalactiae GB00002, a genome-scale metabolic model of Streptococcus agalactiae GB00002, version 2.01. It holds 13 reactions and 6 genes.

- ATP + 5-Phospho-alpha-D-ribose 1-diphosphate -> Diphosphate + 1-(5-Phosphoribosyl)-ATP in the cytosol. ATP phosphoribosyltransferase (EC 2.4.2.17), no gene assigned.
- H2O + 1-(5-Phosphoribosyl)-ATP -> H+ + Diphosphate + 1-(5-Phosphoribosyl)-AMP in the cytosol. phosphoribosyl-ATP pyrophosphatase (EC 3.6.1.31), no gene assigned.
- H2O + 1-(5-Phosphoribosyl)-AMP -> 1-(5-Phosphoribosyl)-5-[(5-phosphoribosylamino)methylideneamino]imidazole-4-carboxamide in the cytosol. phosphoribosyl-AMP cyclohydrolase (EC 3.5.4.19), no gene assigned.
- 1-(5-Phosphoribosyl)-5-[(5-phosphoribosylamino)methylideneamino]imidazole-4-carboxamide <-> 5-[(5-phospho-1-deoxyribulos-1-ylamino)methylideneamino]-1-(5-phosphoribosyl)imidazole-4-carboxamide in the cytosol. 1-(5-phosphoribosyl)-5-[(5-phosphoribosylamino)methylideneamino)imidazole-4-carboxamide isomerase (EC 5.3.1.16), no gene assigned.
- L-glutamine + 5-[(5-phospho-1-deoxyribulos-1-ylamino)methylideneamino]-1-(5-phosphoribosyl)imidazole-4-carboxamide -> 5-Amino-1-(5-Phospho-D-ribosyl)imidazole-4-carboxamide + D-erythro-1-(Imidazol-4-yl)glycerol 3-phosphate + L-glutamate + H+ in the cytosol. Imidazole-glycerol-3-phosphate synthase (EC 2.4.2.-), no gene assigned.
- D-erythro-1-(Imidazol-4-yl)glycerol 3-phosphate -> H2O + 3-(Imidazol-4-yl)-2-oxopropyl phosphate in the cytosol. imidazoleglycerol-phosphate dehydratase (EC 4.2.1.19), no gene assigned.
- 2-Oxoglutarate + L-Histidinol phosphate <-> L-glutamate + 3-(Imidazol-4-yl)-2-oxopropyl phosphate in the cytosol. Histidinol-phosphate aminotransferase (EC 2.6.1.9), no gene assigned.
- N-Formimidoyl-L-glutamate + H2O + H+ -> Formamide + L-glutamate in the cytosol. formimidoylglutamase (EC 3.5.3.8), encoded by SAG0300_RS113380.
- H2O + L-Histidinol phosphate -> L-Histidinol + phosphate in the cytosol. histidinol-phosphatase (EC 3.1.3.15), encoded by 1154891.3.79_11.peg.
- H2O + L-Histidinol + 2 NAD+ -> 3 H+ + L-histidine + 2 NADH in the cytosol. histidinol dehydrogenase (EC 1.1.1.23), no gene assigned.
- H+ + L-histidine -> CO2 + Histamine in the cytosol. Histidine Decarboxylase (EC 4.1.1.22, 4.1.1.28), encoded by SAG0300_RS115355 or WP_000019277.1.
- H2O + imidazole-4-acetaldehyde + NAD+ -> 2 H+ + imidazol-4-ylacetate + NADH in the cytosol. Imidazole Acetaldeyde Dehydrogenase (EC 1.2.1.3), encoded by WP_000323650.1.
- H2O + N-Formyl-L-aspartate <-> L-aspartate + Formate in the cytosol. N-Formyl-L-aspartate amidohydrolase, encoded by SAG0300_RS111270.